Aromatic Compounds Degradation, B Ketoadipate pathway in Vibrio natriegens
Subsystem of Vibrio-natriegens-CCUG16371-M9 (27410/27410-2020-group-project-group-7_vibrio-natriegens), a genome-scale metabolic model of Vibrio natriegens. It holds 12 reactions and 14 genes.
The model file names no subsystems; reactions are grouped by the subsystem or pathway that their identifiers have in BiGG, VMH, KEGG or MetaCyc, so a group may be only a fragment of its pathway.

reaction | equation | compartment | EC | gene rule | PMID
4 hydroxybenzoate NADPHoxygen oxidoreductase  3 hydroxylating | 4-Hydroxybenzoate + H+ + NADPH + O2 => H2O + NADP+ + 3,4-Dihydroxybenzoate | cytosol | 1.14.13.33 | WP_065303408.1 | -
Protocatechuate 3 4 dioxygenase | O2 + 3,4-Dihydroxybenzoate => 2 H+ + Cis,cis-Butadiene-1,2,4-tricarboxylate | cytosol | 1.13.11.3 | WP_065303674.1 | -
MUCCY kt | H+ + Cis,cis-Butadiene-1,2,4-tricarboxylate => 4-Carboxymuconolactone | cytosol | 5.5.1.2 | - | -
4CMLCL kt | H+ + 4-Carboxymuconolactone => CO2 + 5-Oxo-4,5-dihydrofuran-2-acetate | cytosol | 4.1.1.44 | WP_065297246.1 | -
Mucolactone isomerase | Mucolactone <=> 5-Oxo-4,5-dihydrofuran-2-acetate | cytosol | 5.3.3.4 | WP_014233845.1 | -
3-oxoadipate enol-lactone hydrolase | H2O + 5-Oxo-4,5-dihydrofuran-2-acetate => H+ + 3-Oxoadipate | cytosol | 3.1.1.24 | WP_014231330.1 or WP_065303377.1 | -
3-oxoadipate CoA-transferase | Succinyl-CoA + 3-Oxoadipate => 3-Oxoadipyl-CoA + Succinate | cytosol | 2.8.3.6 | WP_065303379.1 | -
Benzoate 1,2-dioxygenase | H+ + NADH + O2 + Benzoate => NAD+ + Cis-1,2-Dihydroxycyclohexa-3,5-diene-1-carboxylate | cytosol | 1.14.12.10 | (WP_014233848.1 and WP_065300942.1) or (WP_014233848.1 and WP_065300942.1 and WP_065303382.1) | -
1,2-dihydrodihydroxybenzoate dehydrogenase | NAD+ + Cis-1,2-Dihydroxycyclohexa-3,5-diene-1-carboxylate => CO2 + NADH + Catechol | cytosol | 1.3.1.25 | WP_065300943.1 | -
Catechol 1,2-dioxygenase; | O2 + Catechol => 2 H+ + Cis,cis-Muconate | cytosol | 1.13.11.1 | WP_065303381.1 | -
Muconate cycloisomerase | H+ + Cis,cis-Muconate <=> Mucolactone | cytosol | 5.5.1.1 | WP_065300937.1 | -
Dehydroshikimate dehydratase | 3-Dehydroshikimate => H2O + 3,4-Dihydroxybenzoate | cytosol | 4.2.1.118 | WP_020334238.1 | -

Genes: WP_065303379.1, WP_065297246.1, WP_065303408.1, WP_014233848.1, WP_065300942.1, WP_065303382.1, WP_065300943.1, WP_065303381.1, WP_020334238.1, WP_065300937.1, WP_014233845.1, WP_014231330.1, WP_065303377.1, WP_065303674.1